One subsystem of Path2Models BMID000000140625, a genome-scale metabolic model of Mycoplasma pneumoniae (strain ATCC 29342 / M129): 1 reaction.
The model assigns no subsystems; reactions are grouped by the KEGG pathway of their KEGG reaction, so a group may be only a fragment of its pathway. Arrows are two-way because the pipeline did not curate directions.

- H(+) + NADH(2-) + acetyl-CoA(4-) <=> CoA + acetaldehyde + NAD(+) in the intracellular. acetaldehyde:NAD+ oxidoreductase (CoA-acetylating) (EC 1.2.1.10), no gene assigned.

Subsystem: Phenylalanine metabolism